Organism: Saccharomyces cerevisiae S288C
Source: YMDB

Proteins:
Probable 1-acyl-sn-glycerol-3-phosphate acyltransferase (SLC1, YDL052C, P33333); Glycerol-3-phosphate O-acyltransferase 1 (GPT1, YBL011W, P32784); Glycerol-3-phosphate O-acyltransferase 2 (GPT2, YKR067W, P36148); Lysophospholipid acyltransferase (ALE1, YOR175C, Q08548); CDP-diacylglycerol--glycerol-3-phosphate 3-phosphatidyltransferase (PGS1, YCL004W, P25578); Phosphatidate cytidylyltransferase (CDS1, YBR029C, P38221); Cardiolipin synthase (CRD1, YDL142C, Q07560); Lipase 5 (TGL5, YOR081C, Q12043); Lipase 4 (TGL4, YKR089C, P36165); Phosphatidylglycerophosphatase GEP4, mitochondrial (GEP4, YHR100C, P38812); Taz1p (N1NWI7); Cld1p (N1P9W4); Mitochondrial distribution and morphology protein 35 (MDM35, YKL053C-A, O60200); Mitochondrial distribution and morphology protein 10 (MDM10, YAL010C, P18409); Maintenance of mitochondrial morphology protein 1 (MMM1, YLL006W, P41800); Mitochondrial distribution and morphology protein 34 (MDM34, YGL219C, P53083); Phosphatidate cytidylyltransferase, mitochondrial (TAM41, YGR046W, P53230); Protein UPS1, mitochondrial (UPS1, YLR193C, Q05776); Lysophosphatidic acid:oleoyl-CoA acyltransferase 1 (LOA1, YPR139C, Q06508); Mitochondrial distribution and morphology protein 12 (MDM12, YOL009C, Q92328)

Metabolites:
Coenzyme A; Glycerol 3-phosphate; Pyrophosphate; LPA(16:0/0:0); Cytidine triphosphate; Palmityl-CoA; Dihydroxyacetone phosphate; Cytidine monophosphate; NADPH; NADP; hexadec-2-enoyl-CoA; palmitoyl-CoA; hydron; water; phosphate; PA(16:0/16:1(9Z)); CL(15:1(11Z)/15:1(9Z)/15:1(11Z)/27:0); 1-MLCL(0:0/16:0/16:0/16:0); 2-MLCL(16:0/16:0/16:0/0:0); CDP-DG(15:1(11Z)/15:1(9Z)); CDP-DG(15:1(11Z)/27:0); PA(15:1(11Z)/15:1(9Z)); PGP(15:1(11Z)/15:1(9Z)); PG(15:1(11Z)/15:1(9Z)); Glycerone phosphate

Reactions of these enzymes among the pathway's metabolites:
1. PA(15:1(11Z)/15:1(9Z)) + Hydrogen Ion + Cytidine triphosphate => Pyrophosphate + CDP-DG(15:1(11Z)/15:1(9Z)); enzyme: Phosphatidate cytidylyltransferase (CDS1), Phosphatidate cytidylyltransferase, mitochondrial (TAM41)
2. CDP-DG(15:1(11Z)/15:1(9Z)) + Glycerol 3-phosphate => PGP(15:1(11Z)/15:1(9Z)) + Hydrogen Ion + Cytidine monophosphate; enzyme: CDP-diacylglycerol--glycerol-3-phosphate 3-phosphatidyltransferase (PGS1)
3. PGP(15:1(11Z)/15:1(9Z)) + Water => Phosphate + PG(15:1(11Z)/15:1(9Z)); enzyme: Phosphatidylglycerophosphatase GEP4, mitochondrial (GEP4)
4. PG(15:1(11Z)/15:1(9Z)) + CDP-DG(15:1(11Z)/27:0) => Cytidine monophosphate + Hydrogen Ion + CL(15:1(11Z)/15:1(9Z)/15:1(11Z)/27:0); enzyme: Cardiolipin synthase (CRD1)
5. CL(15:1(11Z)/15:1(9Z)/15:1(11Z)/27:0) => 1-MLCL(0:0/16:0/16:0/16:0); enzyme: Cld1p (N1P9W4)
6. 2-MLCL(16:0/16:0/16:0/0:0) => CL(15:1(11Z)/15:1(9Z)/15:1(11Z)/27:0); enzyme: Taz1p (N1NWI7)

Pathway: Cardiolipin Biosynthesis CL(15:1(11Z)/15:1(9Z)/15:1(11Z)/27:0) (PW011919)